Methionine and cysteine metabolism in Salmonella enterica subsp enterica serovar Enteritidis str CDC 2010K 1791
Subsystem of AGORA2 Salmonella enterica subsp enterica serovar Enteritidis str CDC 2010K 1791, a genome-scale metabolic model of Salmonella enterica subsp enterica serovar Enteritidis str CDC 2010K 1791, version 2.01. It holds 20 reactions and 22 genes.

1. Methyltransferase (5MTHCYST), EC 2.1.1.-
   5 Methyltetrahydropteroyltri L glutamate + S-Adenosyl-L-homocysteine + H+ <-> S-Adenosyl-L-methionine + Tetrahydropteroyltri L glutamate  (cytosol)
   Genes: SEEE1791_RS24480
   MetaNetX MNXR29256

2. S-adenosylhomocysteine nucleosidase reversible (AHCYSNS_r), EC 3.2.2.9
   S-Adenosyl-L-homocysteine + H2O <-> Adenine + S-Ribosyl-L-homocysteine  (cytosol)
   Genes: SEEE1791_RS27785 and SEEE1791_RS27785
   MetaNetX MNXR579

3. S-ribosylhomocysteine cleavage enzyme (RHCCE), EC 4.4.1.21
   S-Ribosyl-L-homocysteine -> 4,5-dihydroxy-2,3-pentanedione + L-homocysteine  (cytosol)
   Genes: SEEE1791_RS43595
   MetaNetX MNXR4623

4. Cystathionine Beta-Synthase (CYSTS), EC 4.2.1.22
   L-homocysteine + L-serine -> L-cystathionine + H2O  (cytosol)
   Genes: 886728.3.3107_5.peg or 886728.3.4526_7.peg
   Rhea 10115; KEGG R01290; MetaNetX MNXR97019

5. cystathionine b-lyase (CYSTL), EC 4.4.1.8
   L-cystathionine + H2O -> L-homocysteine + Ammonium + Pyruvate  (cytosol)
   Genes: 886728.3.1497_18.peg
   MetaNetX MNXR93712

6. Methionine Synthase (METS), EC 2.1.1.13
   5-Methyltetrahydrofolate + L-homocysteine -> H+ + L-methionine + 5,6,7,8-Tetrahydrofolate  (cytosol)
   Genes: 886728.3.3951.peg
   Rhea 11175; KEGG R00946; MetaNetX MNXR101481

7. Methionine Adenosyltransferase (METAT), EC 2.5.1.6
   ATP + H2O + L-methionine -> S-Adenosyl-L-methionine + phosphate + Diphosphate  (cytosol)
   Genes: SEEE1791_RS30565
   Rhea 21083; KEGG R00177; MetaNetX MNXR101407

8. L-methionine-S-oxide reductase, reversible (METSOXR1r), EC 1.8.4.13, 1.8.4.14
   L-Methionine Sulfoxide + Reduced thioredoxin <-> H2O + L-methionine + Oxidized thioredoxin  (cytosol)
   Genes: SEEE1791_RS41345
   MetaNetX MNXR83306

9. cysteine synthase (Thiosulfate) (CYSS3r), EC 2.5.1.47
   O-Acetyl-L-serine + Reduced thioredoxin + thiosulfate(2-) <-> Acetate + L-cysteine + H+ + Sulfite + Oxidized thioredoxin  (cytosol)
   Genes: SEEE1791_RS38410
   MetaNetX MNXR82091

10. Cysteine Desulfhydrase (CYSDS), EC 4.4.1.1
   L-cysteine + H2O -> Hydrogen sulfide + Ammonium + Pyruvate  (cytosol)
   Genes: SEEE1791_RS30915
   MetaNetX MNXR82085

11. cysteine synthase (CYSS), EC 2.5.1.47
   O-Acetyl-L-serine + Hydrogen sulfide -> Acetate + L-cysteine + H+  (cytosol)
   Genes: 886728.3.3107_5.peg or 886728.3.4526_7.peg
   MetaNetX MNXR30965

12. O-Acetyl-L-homoserine succinate-lyase (adding cysteine) (METB1), EC 2.5.1.48
   O-Acetyl-L-homoserine + L-cysteine -> Acetate + L-cystathionine + H+  (cytosol)
   Genes: 886728.3.1688.peg
   MetaNetX MNXR79604

13. O-succinylhomoserine lyase reversible (SHSL1r), EC 4.2.99.9
   L-cysteine + O-Succinyl-L-homoserine <-> L-cystathionine + H+ + Succinate  (cytosol)
   Genes: SEEE1791_RS31760
   MetaNetX MNXR15065

14. O-succinylhomoserine lyase (elimination), reversible (SHSL4r), EC 4.2.99.9
   H2O + O-Succinyl-L-homoserine <-> 2-Oxobutanoate + H+ + Ammonium + Succinate  (cytosol)
   Genes: SEEE1791_RS31760
   MetaNetX MNXR84197

15. 5 methyltetrahydropteroyltriglutamate homocysteine S methyltransferase (MTHPTGHM), EC 2.1.1.14
   5 Methyltetrahydropteroyltri L glutamate + L-homocysteine -> L-methionine + Tetrahydropteroyltri L glutamate  (cytosol)
   Genes: 886728.3.94_18.peg
   MetaNetX MNXR7613

16. homoserine O-succinyltransferase (HSST), EC 2.3.1.46
   L-homoserine + Succinyl-CoA -> CoA + O-Succinyl-L-homoserine  (cytosol)
   Genes: 886728.3.3959.peg
   MetaNetX MNXR3051

17. RE3009C
   Phosphoadenosine phosphosulfate + Reduced thioredoxin -> 2 H+ + adenosine 3,5-bismonophosphate(4-) + Sulfite + Oxidized thioredoxin  (cytosol)
   Genes: SEEE1791_RS29815 and unknown gene
   MetaNetX MNXR83571

18. Serine acetyltransferase (EC 2.3.1.30) (SERATi)
   Acetyl-CoA + L-serine -> O-Acetyl-L-serine + CoA  (cytosol)
   Genes: 886728.3.4072_1.peg
   MetaNetX MNXR4808

19. 2-keto-4-methylthiobutyrate transamination (UNK3), EC 2.6.1.5, 2.6.1.57
   2-keto-4-methylthiobutyrate + L-glutamate -> 2-Oxoglutarate + L-methionine  (cytosol)
   Genes: SEEE1791_RS44360
   KEGG R07396; MetaNetX MNXR95923

20. L-Serine Ammonia-Lyase Ec:4.3.1.17 (r0060)
   L-serine -> Ammonium + Pyruvate  (cytosol)
   Genes: (SEEE1791_RS39835 or SEEE1791_RS29965 or SEEE1791_RS34495 or SEEE1791_RS26480) and (SEEE1791_RS34495 or SEEE1791_RS29965 or SEEE1791_RS39835 or SEEE1791_RS26480)
   MetaNetX MNXR84190